Cardiolipin Biosynthesis CL(i-14:0/i-13:0/a-13:0/i-16:0) (SMP0061997, PW062949)

Organism: Homo sapiens
Category: Disease

Reactions
1. NADH + Dihydroxyacetone phosphate + Hydrogen Ion => NAD + Glycerol 3-phosphate; enzyme: Glycerol-3-phosphate dehydrogenase [NAD(+)], cytoplasmic (GPD1)
2. Isotetradecanoyl-CoA + Glycerol 3-phosphate => Coenzyme A + LPA(i-14:0/0:0); enzyme: Glycerol-3-phosphate acyltransferase 1, mitochondrial (GPAM)
3. LPA(i-14:0/0:0) + Isotridecanoyl-CoA => PA(i-14:0/i-13:0) + Coenzyme A; enzyme: 1-acyl-sn-glycerol-3-phosphate acyltransferase epsilon (AGPAT5)
4. PA(i-14:0/i-13:0) + Cytidine triphosphate => CDP-DG(i-14:0/i-13:0) + Pyrophosphate; enzyme: Phosphatidate cytidylyltransferase 2 (CDS2); EC 2.7.7.41
5. CDP-DG(i-14:0/i-13:0) + Glycerol 3-phosphate => Cytidine monophosphate + PGP(i-14:0/i-13:0); enzyme: CDP-diacylglycerol--glycerol-3-phosphate 3-phosphatidyltransferase, mitochondrial (PGS1); EC 2.7.8.5
6. Water + PGP(i-14:0/i-13:0) => PG(i-14:0/i-13:0) + Phosphate; enzyme: Phosphatidylglycerophosphatase and protein-tyrosine phosphatase 1 (PTPMT1)
7. PG(i-14:0/i-13:0) + CDP-DG(a-13:0/i-16:0) => CL(i-14:0/i-13:0/a-13:0/i-16:0) + Cytidine monophosphate; enzyme: Cardiolipin synthase (CRLS1)

Linked pathways
Glycolysis via Dihydroxyacetone phosphate

Proteins
Phosphatidate cytidylyltransferase 2 (CDS2, O95674); Cardiolipin synthase (CRLS1, Q9UJA2); CDP-diacylglycerol--glycerol-3-phosphate 3-phosphatidyltransferase, mitochondrial (PGS1, Q32NB8); Glycerol-3-phosphate acyltransferase 1, mitochondrial (GPAM, Q9HCL2); Glycerol-3-phosphate dehydrogenase [NAD(+)], cytoplasmic (GPD1, P21695); Phosphatidylglycerophosphatase and protein-tyrosine phosphatase 1 (PTPMT1, Q8WUK0); 1-acyl-sn-glycerol-3-phosphate acyltransferase epsilon (AGPAT5, Q9NUQ2)

Metabolites
CDP-DG(a-13:0/i-16:0); CDP-DG(i-14:0/i-13:0); CL(i-14:0/i-13:0/a-13:0/i-16:0); Coenzyme A; Cytidine monophosphate; Cytidine triphosphate; Dihydroxyacetone phosphate; Glycerol 3-phosphate; Hydrogen Ion; Isotetradecanoyl-CoA; Isotridecanoyl-CoA; LPA(i-14:0/0:0); NAD; NADH; PA(i-14:0/i-13:0); PG(i-14:0/i-13:0); PGP(i-14:0/i-13:0); Phosphate; Pyrophosphate; Water

Summary
Cardiolipin (CL) is an important component of the inner mitochondrial membrane where it constitutes about 20% of the total lipid composition. It is essential for the optimal function of numerous enzymes that are involved in mitochondrial energy metabolism. (Wikipedia) Cardiolipin biosynthesis occurs mainly in the mitochondria, but there also exists an alternative synthesis route for CDP-diacylglycerol that takes place in the endoplasmic reticulum. This second route may supplement this pathway. All membrane-localized enzymes are coloured dark green in the image. First, dihydroxyacetone phosphate (or glycerone phosphate) from glycolysis is used by the cytosolic enzyme glycerol-3-phosphate dehydrogenase [NAD(+)] to synthesize sn-glycerol 3-phosphate. Second, the mitochondrial outer membrane enzyme glycerol-3-phosphate acyltransferase esterifies an acyl-group to the sn-1 position of sn-glycerol 3-phosphate to form 1-acyl-sn-glycerol 3-phosphate (lysophosphatidic acid or LPA). Third, the enzyme 1-acyl-sn-glycerol-3-phosphate acyltransferase converts LPA into phosphatidic acid (PA or 1,2-diacyl-sn-glycerol 3-phosphate) by esterifying an acyl-group to the sn-2 position of the glycerol backbone. PA is then transferred to the inner mitochondrial membrane to continue cardiolipin synthesis. Fourth, magnesium-dependent phosphatidate cytidylyltransferase catalyzes the conversion of PA into CDP-diacylglycerol. Fifth, CDP-diacylglycerol--glycerol-3-phosphate 3-phosphatidyltransferase synthesizes phosphatidylglycerophosphate (PGP). Sixth, phosphatidylglycerophosphatase and protein-tyrosine phosphatase dephosphorylates PGP to form phosphatidylglycerol (PG). Last, cardiolipin synthase catalyzes the synthesis of cardiolipin by transferring a phosphatidyl group from a second CDP-diacylglycerol to PG. It requires a divalent metal cation cofactor. Newly synthesized cardiolipins undergo remodeling, a process carried out by the enzyme tafazzin. A mutated tafazzin gene disrupts this post-synthetic remodeling and causes Barth syndrome (BTHS), an X-linked human disease (PMID: 16973164). BTHS patients seem to lack acyl specificity and consequently, many potential cardiolipin species can exist (PMID: 16226238).

References
PMID 16678169, PMID 21173190, PMID 22409430, PMID 18238778, PMID 16460752, PMID 24549054, PMID 7772607, PMID 14702039, PMID 17974005